BC04_20 (blhansen/GEM_method_review): Cofactor and Prosthetic Group Biosynthesis
Organism: an organism or community that the file does not name
4 reactions and 5 genes.
The model file names no subsystems; reactions are grouped by the subsystem or pathway that their identifiers have in BiGG, VMH, KEGG or MetaCyc, so a group may be only a fragment of its pathway.

reaction | equation | compartment | EC | gene rule | PMID
DHFR: dihydrofolate reductase | dihydrofolate(2-) + proton + NADPH(4-) ⇌ NADP(3-) + (6S)-5,6,7,8-tetrahydrofolate(2-) | cytoplasm | 1.5.1.3 | HGNC:2861 | -
GLUCYS: Gamma-glutamylcysteine synthetase | ATP(4-) + L-cysteine + L-glutamate(1-) → ADP(3-) + L-gamma-glutamyl-L-cysteinate(1-) + proton + hydrogenphosphate | cytoplasm | 6.3.2.2 | HGNC:4311 and HGNC:4312 | -
RBFK: riboflavin kinase | ATP(4-) + riboflavin → ADP(3-) + FMN(3-) + proton | cytoplasm | 2.7.1.26 | HGNC:30324 | -
FMNAT: FMN adenylyltransferase | ATP(4-) + FMN(3-) + proton → FAD + diphosphate(3-) | cytoplasm | 2.7.7.2 | HGNC:24671 | -